A KEGG organism pathway
Organism: Thermocoleostomius sinensis (Prokaryotes > Bacteria > Cyanobacteriota > Thermocoleostomius) (part 2 of 3)
Projected from a reference pathway through KEGG orthologs, so not all of it need apply to this organism.

[Reaction sequence 17 (genes listed for only part of it)]
(4) (1R,6R)-6-Hydroxy-2-succinylcyclohexa-2,4-diene-1-carboxylate <=> 2-Succinylbenzoate. 2-Succinylbenzoate + H2O <=> (1R,6R)-6-Hydroxy-2-succinylcyclohexa-2,4-diene-1-carboxylate (R04031, EC 4.2.1.113). Catalysed by o-succinylbenzoate synthase: OXH18_20000.
(5) 2-Succinylbenzoate <=> 2-Succinylbenzoyl-CoA. ATP + 2-Succinylbenzoate + CoA <=> AMP + Diphosphate + 2-Succinylbenzoyl-CoA (R04030, EC 6.2.1.26). Catalysed by o-succinylbenzoate---CoA ligase: OXH18_20005.
(6) 2-Succinylbenzoyl-CoA <=> 1,4-Dihydroxy-2-naphthoyl-CoA. 2-Succinylbenzoyl-CoA <=> 1,4-Dihydroxy-2-naphthoyl-CoA + H2O (R07263, EC 4.1.3.36). Catalysed by naphthoate synthase: menB (OXH18_24120).
(7) 1,4-Dihydroxy-2-naphthoyl-CoA <=> 1,4-Dihydroxy-2-naphthoate. 1,4-Dihydroxy-2-naphthoyl-CoA + H2O <=> 1,4-Dihydroxy-2-naphthoate + CoA (R07262, EC 3.1.2.28). Catalysed by 1,4-dihydroxy-2-naphthoyl-CoA hydrolase: OXH18_04805.
(8) 1,4-Dihydroxy-2-naphthoate => 2-Carboxy-1,4-naphthoquinone. Reaction R12254. No gene is listed for this step.
(9) 2-Carboxy-1,4-naphthoquinone + Phytyl diphosphate <=> 2-Phytyl-1,4-naphthoquinone. Phytyl diphosphate + 2-Carboxy-1,4-naphthoquinone <=> 2-Phytyl-1,4-naphthoquinone + Diphosphate + CO2 (R12255, EC 2.5.1.130). Catalysed by 2-carboxy-1,4-naphthoquinone phytyltransferase: menA (OXH18_21405).
(10) 2-Phytyl-1,4-naphthoquinone <=> Demethylphylloquinol. 2-Phytyl-1,4-naphthoquinone + NADPH + H+ <=> Demethylphylloquinol + NADP+ (R11061, EC 1.6.5.12). Catalysed by demethylphylloquinone reductase: OXH18_01100.
(11) Demethylphylloquinol <=> Phylloquinol. Demethylphylloquinol + S-Adenosyl-L-methionine <=> Phylloquinol + S-Adenosyl-L-homocysteine (R04994, EC 2.1.1.329). Catalysed by demethylphylloquinol methyltransferase: ubiE (OXH18_19465).

[Reaction sequence 18 (genes listed for only part of it)]
(1) GTP <=> 2,5-Diamino-6-(5-phospho-D-ribosylamino)pyrimidin-4(3H)-one. GTP + 4 H2O <=> Formate + 2,5-Diamino-6-(5-phospho-D-ribosylamino)pyrimidin-4(3H)-one + 2 Orthophosphate (R00425, EC 3.5.4.25). Catalysed by 3,4-dihydroxy 2-butanone 4-phosphate synthase / GTP cyclohydrolase II: ribBA (OXH18_10970).
(2) 2,5-Diamino-6-(5-phospho-D-ribosylamino)pyrimidin-4(3H)-one <=> 5-Amino-6-(5'-phosphoribosylamino)uracil. 2,5-Diamino-6-(5-phospho-D-ribosylamino)pyrimidin-4(3H)-one + H2O <=> 5-Amino-6-(5'-phosphoribosylamino)uracil + Ammonia (R03459, EC 3.5.4.26). Catalysed by diaminohydroxyphosphoribosylaminopyrimidine deaminase / 5-amino-6-(5-phosphoribosylamino)uracil reductase: ribD (OXH18_24085).
(3) 5-Amino-6-(5'-phosphoribosylamino)uracil <=> 5-Amino-6-(5'-phospho-D-ribitylamino)uracil. 5-Amino-6-(5'-phospho-D-ribitylamino)uracil + NADP+ <=> 5-Amino-6-(5'-phosphoribosylamino)uracil + NADPH + H+ (R03458, EC 1.1.1.193). Catalysed by diaminohydroxyphosphoribosylaminopyrimidine deaminase / 5-amino-6-(5-phosphoribosylamino)uracil reductase: ribD.
(4) 5-Amino-6-(5'-phospho-D-ribitylamino)uracil <=> 5-Amino-6-(1-D-ribitylamino)uracil. Reaction R07280. No gene is listed for this step.
(5) New starting compound: D-Ribulose 5-phosphate <=> L-3,4-Dihydroxybutan-2-one 4-phosphate. D-Ribulose 5-phosphate <=> L-3,4-Dihydroxybutan-2-one 4-phosphate + Formate (R07281, EC 4.1.99.12). Catalysed by 3,4-dihydroxy 2-butanone 4-phosphate synthase / GTP cyclohydrolase II: ribBA.
(6) 5-Amino-6-(1-D-ribitylamino)uracil + L-3,4-Dihydroxybutan-2-one 4-phosphate <=> 6,7-Dimethyl-8-(D-ribityl)lumazine. 5-Amino-6-(1-D-ribitylamino)uracil + L-3,4-Dihydroxybutan-2-one 4-phosphate <=> 6,7-Dimethyl-8-(D-ribityl)lumazine + 2 H2O + Orthophosphate (R04457, EC 2.5.1.78). Catalysed by 6,7-dimethyl-8-ribityllumazine synthase: ribH (OXH18_13300).
(7) 6,7-Dimethyl-8-(D-ribityl)lumazine <=> Riboflavin. 2 6,7-Dimethyl-8-(D-ribityl)lumazine <=> Riboflavin + 5-Amino-6-(1-D-ribitylamino)uracil (R00066, EC 2.5.1.9). Catalysed by riboflavin synthase: ribE (OXH18_10360).
(8) Riboflavin <=> FMN. ATP + Riboflavin <=> ADP + FMN (R00549, EC 2.7.1.26). Catalysed by riboflavin kinase / FMN adenylyltransferase: OXH18_13365.
(9) FMN <=> FAD. ATP + FMN <=> Diphosphate + FAD (R00161, EC 2.7.7.2). Catalysed by riboflavin kinase / FMN adenylyltransferase: OXH18_13365.

[Reaction sequence 19 (genes listed for only part of it)]
(1) Phosphoenolpyruvate + D-Erythrose 4-phosphate <=> 2-Dehydro-3-deoxy-D-arabino-heptonate 7-phosphate. Phosphoenolpyruvate + D-Erythrose 4-phosphate + H2O <=> 2-Dehydro-3-deoxy-D-arabino-heptonate 7-phosphate + Orthophosphate (R01826, EC 2.5.1.54). Catalysed by 3-deoxy-7-phosphoheptulonate synthase: OXH18_00445; 3-deoxy-7-phosphoheptulonate synthase: aroF (OXH18_02990), aroF (OXH18_24110).
(2) 2-Dehydro-3-deoxy-D-arabino-heptonate 7-phosphate <=> 3-Dehydroquinate. 2-Dehydro-3-deoxy-D-arabino-heptonate 7-phosphate <=> 3-Dehydroquinate + Orthophosphate (R03083, EC 4.2.3.4). Catalysed by 3-dehydroquinate synthase: aroB (OXH18_20530).
(3) 3-Dehydroquinate <=> 3-Dehydroshikimate. 3-Dehydroquinate <=> 3-Dehydroshikimate + H2O (R03084, EC 4.2.1.10). Catalysed by 3-dehydroquinate dehydratase II: aroQ (OXH18_19790).
(4) 3-Dehydroshikimate <=> Shikimate. Reaction R02413. No gene is listed for this step.
(5) Shikimate <=> Shikimate 3-phosphate. ATP + Shikimate <=> ADP + Shikimate 3-phosphate (R02412, EC 2.7.1.71). Catalysed by shikimate kinase: OXH18_16600.
(6) Shikimate 3-phosphate <=> 5-O-(1-Carboxyvinyl)-3-phosphoshikimate. Phosphoenolpyruvate + Shikimate 3-phosphate <=> Orthophosphate + 5-O-(1-Carboxyvinyl)-3-phosphoshikimate (R03460, EC 2.5.1.19). Catalysed by 3-phosphoshikimate 1-carboxyvinyltransferase: aroA (OXH18_06725).
(7) 5-O-(1-Carboxyvinyl)-3-phosphoshikimate <=> Chorismate. 5-O-(1-Carboxyvinyl)-3-phosphoshikimate <=> Chorismate + Orthophosphate (R01714, EC 4.2.3.5). Catalysed by chorismate synthase: aroC (OXH18_12320).

[Reaction sequence 20 (genes listed for only part of it)]
(1) Acetyl-CoA + Oxaloacetate <=> Citrate. Citrate + CoA <=> Acetyl-CoA + H2O + Oxaloacetate (R00351, EC 2.3.3.1). Catalysed by citrate synthase: OXH18_02390.
(2) Citrate <=> cis-Aconitate. Citrate <=> cis-Aconitate + H2O (R01325, EC 4.2.1.3). Catalysed by aconitate hydratase: OXH18_17120; aconitate hydratase 2 / 2-methylisocitrate dehydratase: acnB (OXH18_12125).
(3) cis-Aconitate <=> Isocitrate. Isocitrate <=> cis-Aconitate + H2O (R01900, EC 4.2.1.3). Catalysed by aconitate hydratase: OXH18_17120; aconitate hydratase 2 / 2-methylisocitrate dehydratase: acnB.
(4) Isocitrate <=> Glyoxylate. Reaction R00479. No gene is listed for this step.
(5) Acetyl-CoA + Glyoxylate => (S)-Malate. Reaction R00472 or R00473 then R10612. No gene is listed for this step.
(6) (S)-Malate <=> Oxaloacetate. (S)-Malate + NAD+ <=> Oxaloacetate + NADH + H+ (R00342, EC 1.1.1.37). Catalysed by malate dehydrogenase: mdh (OXH18_17490).

[Reaction sequence 21 (genes listed for only part of it)]
(1) L-Valine <=> 3-Methyl-2-oxobutanoic acid. Reaction R01214 (OXH18_19500), as in step 5 of reaction sequence 3.
(2) 3-Methyl-2-oxobutanoic acid <=> 2-Dehydropantoate. 5,10-Methylenetetrahydrofolate + 3-Methyl-2-oxobutanoic acid + H2O <=> Tetrahydrofolate + 2-Dehydropantoate (R01226, EC 2.1.2.11). Catalysed by 3-methyl-2-oxobutanoate hydroxymethyltransferase: panB (OXH18_13180).
(3) 2-Dehydropantoate <=> (R)-Pantoate. (R)-Pantoate + NADP+ <=> 2-Dehydropantoate + NADPH + H+ (R02472, EC 1.1.1.169). Catalysed by 2-dehydropantoate 2-reductase: OXH18_15035.
(4) New starting compound: L-Aspartate <=> beta-Alanine. Reaction R00489. No gene is listed for this step.
(5) (R)-Pantoate + beta-Alanine <=> Pantothenate. ATP + (R)-Pantoate + beta-Alanine <=> AMP + Diphosphate + Pantothenate (R02473, EC 6.3.2.1). Catalysed by pantoate ligase / CMP/dCMP kinase: OXH18_20410.

[Reaction sequence 22]
(1) Chorismate <=> Prephenate (R01715, EC 5.4.99.5). Catalysed by chorismate mutase: aroH (OXH18_13740).
(2) Prephenate <=> Phenylpyruvate. Prephenate <=> Phenylpyruvate + H2O + CO2 (R01373, EC 4.2.1.51). Catalysed by prephenate dehydratase: pheA (OXH18_06090).
(3) Phenylpyruvate <=> L-Phenylalanine. L-Phenylalanine + 2-Oxoglutarate <=> Phenylpyruvate + L-Glutamate (R00694, EC 2.6.1.1, 2.6.1.9). Catalysed by aspartate aminotransferase: OXH18_23850; histidinol-phosphate aminotransferase: hisC, OXH18_16295.

[Further reactions]
3-Oxo-OPC8-CoA <=> OPC6-CoA. OPC6-CoA + Acetyl-CoA <=> CoA + 3-Oxo-OPC8-CoA (R07891, EC 2.3.1.16). Catalysed by acetyl-CoA acyltransferase: OXH18_18230.
3-Oxo-OPC6-CoA <=> OPC4-CoA. OPC4-CoA + Acetyl-CoA <=> CoA + 3-Oxo-OPC6-CoA (R07895, EC 2.3.1.16). Catalysed by acetyl-CoA acyltransferase: OXH18_18230.
3-Oxo-OPC4-CoA <=> (+)-7-Isojasmonic acid CoA. (+)-7-Isojasmonic acid CoA + Acetyl-CoA <=> CoA + 3-Oxo-OPC4-CoA (R07899, EC 2.3.1.16). Catalysed by acetyl-CoA acyltransferase: OXH18_18230.
Acetyl-CoA <=> Acetoacetyl-CoA. 2 Acetyl-CoA <=> CoA + Acetoacetyl-CoA (R00238, EC 2.3.1.16, 2.3.1.9). Catalysed by acetyl-CoA C-acetyltransferase: OXH18_08795; acetyl-CoA acyltransferase: OXH18_18230.
trans-Anhydromevalonate 5-phosphate <=> Isopentenyl phosphate. trans-Anhydromevalonate 5-phosphate <=> Isopentenyl phosphate + CO2 (R12895, EC 4.1.1.126). Catalysed by flavin prenyltransferase: OXH18_10180.
D-Ribulose 1,5-bisphosphate <=> 2-Phosphoglycolate + 3-Phospho-D-glycerate. D-Ribulose 1,5-bisphosphate + Oxygen <=> 3-Phospho-D-glycerate + 2-Phosphoglycolate (R03140, EC 4.1.1.39). Catalysed by ribulose-bisphosphate carboxylase large chain: OXH18_24240; ribulose-bisphosphate carboxylase small chain: OXH18_24250.
2-Phosphoglycolate <=> Glycolate. 2-Phosphoglycolate + H2O <=> Glycolate + Orthophosphate (R01334, EC 3.1.3.18). Catalysed by phosphoglycolate phosphatase: OXH18_17275.
Glycolate + Oxygen <=> Glyoxylate + Hydrogen peroxide (R00475, EC 1.1.3.15). Catalysed by glycolate dehydrogenase FAD-linked subunit: glcD (OXH18_15665); glycolate dehydrogenase FAD-binding subunit: OXH18_02760; glycolate dehydrogenase iron-sulfur subunit: OXH18_02755.
Glycine <=> L-Serine. 5,10-Methylenetetrahydrofolate + Glycine + H2O <=> Tetrahydrofolate + L-Serine (R00945, EC 2.1.2.1). Catalysed by glycine hydroxymethyltransferase: OXH18_24185.
D-Glycerate <=> 3-Phospho-D-glycerate. ATP + D-Glycerate <=> ADP + 3-Phospho-D-glycerate (R01514, EC 2.7.1.31). Catalysed by D-glycerate 3-kinase: OXH18_21495.
Glycine <=> Ammonia. Glycine + Tetrahydrofolate + NAD+ <=> 5,10-Methylenetetrahydrofolate + Ammonia + CO2 + NADH + H+ (R01221, EC 1.4.1.27). Catalysed by glycine cleavage system P protein (glycine dehydrogenase): gcvP (OXH18_06805); dihydrolipoyl dehydrogenase: lpdA (OXH18_02765); glycine cleavage system T protein (aminomethyltransferase): gcvT (OXH18_12205); glycine cleavage system H protein: gcvH (OXH18_16775).
Chorismate <=> 4-Hydroxybenzoate. 4-Hydroxybenzoate + Pyruvate <=> Chorismate (R01302, EC 4.1.3.40). Catalysed by chorismate lyase: OXH18_00430.
4-Hydroxybenzoate + all-trans-Polyprenyl diphosphate <=> 4-Hydroxy-3-polyprenylbenzoate. all-trans-Polyprenyl diphosphate + 4-Hydroxybenzoate <=> 4-Hydroxy-3-polyprenylbenzoate + Diphosphate (R05000, EC 2.5.1.39). Catalysed by 4-hydroxybenzoate polyprenyltransferase: OXH18_07560.
4-Hydroxy-3-polyprenylbenzoate <=> 2-Polyprenylphenol. 2-Polyprenylphenol + CO2 <=> 4-Hydroxy-3-polyprenylbenzoate (R04985, EC 4.1.1.98). Catalysed by 4-hydroxy-3-polyprenylbenzoate decarboxylase: OXH18_23650; flavin prenyltransferase: OXH18_10180.
2-Polyprenyl-6-methoxyphenol <=> 2-Methoxy-6-all-trans-polyprenyl-1,4-benzoquinol. 2-Polyprenyl-6-methoxyphenol + Oxygen <=> 2-Methoxy-6-all-trans-polyprenyl-1,4-benzoquinol + H2O (R12658, EC 1.14.13.-). Catalysed by 2-octaprenyl-6-methoxyphenol hydroxylase: OXH18_02130.
D-Fructose 6-phosphate <=> D-Mannose 6-phosphate. D-Mannose 6-phosphate <=> D-Fructose 6-phosphate (R00772, EC 5.3.1.8). Catalysed by mannose-6-phosphate isomerase: OXH18_18135.
D-Mannose 6-phosphate <=> D-Mannose 1-phosphate (R01818, EC 5.4.2.8). Catalysed by mannose-1-phosphate guanylyltransferase / phosphomannomutase: OXH18_23560.
D-Mannose 1-phosphate <=> GDP-mannose. GTP + D-Mannose 1-phosphate <=> Diphosphate + GDP-mannose (R00885, EC 2.7.7.13). Catalysed by mannose-1-phosphate guanylyltransferase: OXH18_16620; mannose-1-phosphate guanylyltransferase: OXH18_20430; mannose-1-phosphate guanylyltransferase / phosphomannomutase: OXH18_23560.
Isopenicillin N <=> Penicillin N (R04147, EC 5.1.1.17). Catalysed by isopenicillin-N epimerase: OXH18_24755.
Uroporphyrinogen III <=> Precorrin 2. 2 S-Adenosyl-L-methionine + Uroporphyrinogen III <=> 2 S-Adenosyl-L-homocysteine + Precorrin 2 (R03194, EC 2.1.1.107). Catalysed by uroporphyrin-III C-methyltransferase: cobA (OXH18_16930); uroporphyrinogen III methyltransferase / synthase: cobA.
Anthraniloyl-CoA <=> 2-Methylquinolin-4-ol. Anthraniloyl-CoA + 2 Malonyl-CoA <=> 2-Methylquinolin-4-ol + 3 CO2 + 3 CoA (R12049, EC 2.3.1.-). Catalysed by acyl carrier protein: acpP (OXH18_17215), OXH18_19135.
Indoleglycerol phosphate <=> Indole. Indoleglycerol phosphate <=> Indole + D-Glyceraldehyde 3-phosphate (R02340, EC 4.2.1.20). Catalysed by tryptophan synthase alpha chain: trpA; tryptophan synthase beta chain: trpB.
L-Methionine <=> S-Adenosyl-L-methionine. Orthophosphate + Diphosphate + S-Adenosyl-L-methionine <=> ATP + L-Methionine + H2O (R00177, EC 2.5.1.6). Catalysed by S-adenosylmethionine synthetase: metK (OXH18_17270).
beta-Carotene <=> Echinenone. beta-Carotene + 2 Reduced acceptor + 2 Oxygen <=> Echinenone + 2 Acceptor + 3 H2O (R05345, EC 1.14.99.63). Catalysed by beta-carotene/zeaxanthin 4-ketolase: OXH18_10945.
Echinenone <=> Canthaxanthin. Echinenone + 2 Reduced acceptor + 2 Oxygen <=> Canthaxanthin + 2 Acceptor + 3 H2O (R07563, EC 1.14.99.63). Catalysed by beta-carotene/zeaxanthin 4-ketolase: OXH18_10945.
L-Arogenate <=> L-Tyrosine. L-Arogenate + NADP+ <=> L-Tyrosine + CO2 + NADPH + H+ (R00733, EC 1.3.1.78). Catalysed by arogenate dehydrogenase (NADP+): OXH18_16115.
L-Arogenate <=> L-Phenylalanine. L-Arogenate <=> L-Phenylalanine + H2O + CO2 (R00691, EC 4.2.1.51). Catalysed by prephenate dehydratase: pheA.
2-Methyl-6-solanyl-1,4-benzoquinol <=> Plastoquinol-9. S-Adenosyl-L-methionine + 2-Methyl-6-solanyl-1,4-benzoquinol <=> S-Adenosyl-L-homocysteine + Plastoquinol-9 (R10709, EC 2.1.1.295). Catalysed by MPBQ/MSBQ methyltransferase: OXH18_23955.
L-Histidine => Hercynine. L-Histidine + 3 S-Adenosyl-L-methionine + H+ <=> Hercynine + 3 S-Adenosyl-L-homocysteine (R01169, EC 2.1.1.44). Catalysed by L-histidine Nalpha-methyltransferase: egtD (OXH18_02235).
trans,trans-Farnesyl diphosphate <=> di-trans,poly-cis-Undecaprenyl diphosphate. trans,trans-Farnesyl diphosphate + 8 Isopentenyl diphosphate <=> di-trans,poly-cis-Undecaprenyl diphosphate + 8 Diphosphate (R06447, EC 2.5.1.31). Catalysed by undecaprenyl diphosphate synthase: OXH18_01680.
Acyl-carrier protein + Malonyl-CoA <=> Malonyl-[acyl-carrier protein]. Malonyl-CoA + Acyl-carrier protein <=> CoA + Malonyl-[acyl-carrier protein] (R01626, EC 2.3.1.39). Catalysed by [acyl-carrier-protein] S-malonyltransferase: fabD (OXH18_05825).
Acetyl-CoA <=> Malonyl-CoA. ATP + Acetyl-CoA + HCO3- <=> ADP + Orthophosphate + Malonyl-CoA (R00742, EC 6.4.1.2). Catalysed by acetyl-CoA carboxylase, biotin carboxylase subunit: accC (OXH18_12885); acetyl-CoA carboxylase carboxyl transferase subunit alpha: OXH18_07695; acetyl-CoA carboxylase carboxyl transferase subunit beta: accD (OXH18_15960); acetyl-CoA carboxylase biotin carboxyl carrier protein: accB (OXH18_14540).
Acetaldehyde <=> Acetate. Acetaldehyde + NAD+ + H2O <=> Acetate + NADH + H+ (R00710, EC 1.2.1.3). Catalysed by aldehyde dehydrogenase (NAD+): OXH18_20585.
Acetate <=> Acetyl-CoA. ATP + Acetate + CoA <=> AMP + Diphosphate + Acetyl-CoA (R00235, EC 6.2.1.1). Catalysed by acetyl-CoA synthetase: acs (OXH18_00795).
Propanoyl-CoA + Acetyl-CoA <=> 2-Methylacetoacetyl-CoA. Propanoyl-CoA + Acetyl-CoA <=> CoA + 2-Methylacetoacetyl-CoA (R00927, EC 2.3.1.16). Catalysed by acetyl-CoA acyltransferase: OXH18_18230.
cis-beta-D-Glucosyl-2-hydroxycinnamate <=> cis-2-Hydroxycinnamate. cis-beta-D-Glucosyl-2-hydroxycinnamate + H2O <=> cis-2-Hydroxycinnamate + D-Glucose (R04998, EC 3.2.1.21). Catalysed by beta-glucosidase: OXH18_14765; beta-glucosidase: OXH18_08630.
Malonyl-CoA <=> Dodecanoyl-[acyl-carrier protein]. Malonyl-CoA + Acetyl-CoA <=> Dodecanoyl-[acyl-carrier protein] (R11671). Catalysed by 3-oxoacyl-[acyl-carrier protein] reductase: OXH18_07895, fabG (OXH18_12200); enoyl-[acyl-carrier protein] reductase I: fabI (OXH18_16840); [acyl-carrier-protein] S-malonyltransferase: fabD.
L-Aspartate <=> Oxaloacetate. L-Aspartate + 2-Oxoglutarate <=> Oxaloacetate + L-Glutamate (R00355, EC 2.6.1.1). Catalysed by aspartate aminotransferase: OXH18_23850.
Pyruvate <=> Phosphoenolpyruvate. ATP + Pyruvate + H2O <=> AMP + Phosphoenolpyruvate + Orthophosphate (R00199, EC 2.7.9.2). Catalysed by pyruvate, water dikinase: ppsA (OXH18_00870), OXH18_10100, OXH18_12295.
Pyruvate <=> Phosphoenolpyruvate. ATP + Pyruvate <=> ADP + Phosphoenolpyruvate (R00200, EC 2.7.1.40). Catalysed by pyruvate kinase: pyk (OXH18_06205), pyk (OXH18_06695).
Pyruvate <=> Acetyl-CoA. Pyruvate + CoA + NAD+ <=> Acetyl-CoA + CO2 + NADH + H+ (R00209, EC 1.2.1.104). Catalysed by pyruvate dehydrogenase E1 component subunit alpha: pdhA (OXH18_12895); pyruvate dehydrogenase E1 component subunit beta: OXH18_10275; dihydrolipoyl dehydrogenase: lpdA; pyruvate dehydrogenase E2 component (dihydrolipoyllysine-residue acetyltransferase): OXH18_16355.
4-Coumarate <=> 4-Hydroxystyrene. 4-Coumarate <=> 4-Hydroxystyrene + CO2 (R02952, EC 4.1.1.102). Catalysed by flavin prenyltransferase: OXH18_10180.
Sinapyl alcohol <=> Syringyl lignin (R03919, EC 1.11.1.21). Catalysed by catalase-peroxidase: katG (OXH18_22215).
Dopamine <=> 3,4-Dihydroxyphenylacetaldehyde. Dopamine + H2O + Oxygen <=> 3,4-Dihydroxyphenylacetaldehyde + Ammonia + Hydrogen peroxide (R04300, EC 1.4.3.21, 1.4.3.4). Catalysed by monoamine oxidase: OXH18_05950, OXH18_15970; primary-amine oxidase: OXH18_24305.
L-Tyrosine <=> 3-(4-Hydroxyphenyl)pyruvate. L-Tyrosine + 2-Oxoglutarate <=> 3-(4-Hydroxyphenyl)pyruvate + L-Glutamate (R00734, EC 2.6.1.1, 2.6.1.9). Catalysed by aspartate aminotransferase: OXH18_23850; histidinol-phosphate aminotransferase: hisC, OXH18_16295.
Coniferyl alcohol <=> Guaiacyl lignin (R02596, EC 1.11.1.21). Catalysed by catalase-peroxidase: katG.
4-Coumaryl alcohol <=> p-Hydroxyphenyl lignin (R04007, EC 1.11.1.21). Catalysed by catalase-peroxidase: katG.
Geranylgeranyl diphosphate <=> Phytyl diphosphate. Geranylgeranyl diphosphate + 3 H+ + 3 NADPH <=> Phytyl diphosphate + 3 NADP+ (R02063, EC 1.3.1.83). Catalysed by geranylgeranyl diphosphate/geranylgeranyl-bacteriochlorophyllide a reductase: chlP (OXH18_08110).
Geranylgeranyl diphosphate <=> all-trans-Nonaprenyl diphosphate. Geranylgeranyl diphosphate + 5 Isopentenyl diphosphate <=> all-trans-Nonaprenyl diphosphate + 5 Diphosphate (R09251, EC 2.5.1.85). Catalysed by all-trans-nonaprenyl-diphosphate synthase: sds (OXH18_16240).
Dimethylallyl diphosphate <=> tRNA containing 6-isopentenyladenosine. Dimethylallyl diphosphate + tRNA adenine <=> Diphosphate + tRNA containing 6-isopentenyladenosine (R01122, EC 2.5.1.75). Catalysed by tRNA dimethylallyltransferase: miaA (OXH18_23945).
Dimethylallyl diphosphate <=> 1-Hydroxy-2-methyl-2-butenyl 4-diphosphate. Dimethylallyl diphosphate + 2 Oxidized ferredoxin + H2O <=> 1-Hydroxy-2-methyl-2-butenyl 4-diphosphate + 2 Reduced ferredoxin + 2 H+ (R08210, EC 1.17.7.4). Catalysed by 4-hydroxy-3-methylbut-2-en-1-yl diphosphate reductase: OXH18_02690.
L-Valine <=> 3-Methyl-2-oxobutanoic acid. L-Valine + Pyruvate <=> 3-Methyl-2-oxobutanoic acid + L-Alanine (R01215, EC 2.6.1.66). Catalysed by valine--pyruvate aminotransferase: OXH18_09895.
2-Oxoglutarate <=> Succinyl-CoA. 2-Oxoglutarate + CoA + NAD+ <=> Succinyl-CoA + CO2 + NADH + H+ (R08549, EC 1.2.1.105). Catalysed by dihydrolipoyl dehydrogenase: lpdA.
L-Glutamate <=> 2-Oxoglutarate. 2 L-Glutamate + NADP+ <=> L-Glutamine + 2-Oxoglutarate + NADPH + H+ (R00114, EC 1.4.1.13). Catalysed by glutamate synthase (NADPH) small chain: gltD (OXH18_09345).
L-Glutamate <=> L-Glutamyl 5-phosphate. ATP + L-Glutamate <=> ADP + L-Glutamyl 5-phosphate (R00239, EC 2.7.2.11). Catalysed by glutamate 5-kinase: proB (OXH18_08870).
L-Glutamate <=> N-Acetyl-L-glutamate. Acetyl-CoA + L-Glutamate <=> CoA + N-Acetyl-L-glutamate (R00259, EC 2.3.1.1). Catalysed by glutamate N-acetyltransferase / amino-acid N-acetyltransferase: argJ (OXH18_02890).
N-Acetyl-L-glutamate <=> N-Acetyl-L-glutamate 5-phosphate. ATP + N-Acetyl-L-glutamate <=> ADP + N-Acetyl-L-glutamate 5-phosphate (R02649, EC 2.7.2.8). Catalysed by acetylglutamate kinase: argB (OXH18_04875).
Uroporphyrinogen I <=> Coproporphyrinogen I. Uroporphyrinogen I <=> Coproporphyrinogen I + 4 CO2 (R04972, EC 4.1.1.37). Catalysed by uroporphyrinogen decarboxylase: hemE.
Protoporphyrin <=> Magnesium protoporphyrin. ATP + Protoporphyrin + Magnesium cation + H2O <=> ADP + Orthophosphate + Magnesium protoporphyrin + 2 H+ (R03877, EC 6.6.1.1). Catalysed by magnesium chelatase subunit H: bchH (OXH18_04760), OXH18_11790; magnesium chelatase subunit D: bchD (OXH18_00175); magnesium chelatase subunit I: bchI (OXH18_11845).
Magnesium protoporphyrin <=> Magnesium protoporphyrin monomethyl ester. S-Adenosyl-L-methionine + Magnesium protoporphyrin <=> S-Adenosyl-L-homocysteine + Magnesium protoporphyrin monomethyl ester (R04237, EC 2.1.1.11). Catalysed by magnesium-protoporphyrin O-methyltransferase: bchM (OXH18_03720).
Magnesium protoporphyrin monomethyl ester <=> 13(1)-Hydroxy-magnesium-protoporphyrin IX 13-monomethyl ester. Magnesium protoporphyrin monomethyl ester + NADPH + H+ + Oxygen <=> 13(1)-Hydroxy-magnesium-protoporphyrin IX 13-monomethyl ester + NADP+ + H2O (R06265, EC 1.14.13.81). Catalysed by magnesium-protoporphyrin IX monomethyl ester (oxidative) cyclase: acsF (OXH18_05660).
13(1)-Hydroxy-magnesium-protoporphyrin IX 13-monomethyl ester <=> 13(1)-Oxo-magnesium-protoporphyrin IX 13-monomethyl ester. 13(1)-Hydroxy-magnesium-protoporphyrin IX 13-monomethyl ester + NADPH + H+ + Oxygen <=> 13(1)-Oxo-magnesium-protoporphyrin IX 13-monomethyl ester + NADP+ + 2 H2O (R06266, EC 1.14.13.81). Catalysed by magnesium-protoporphyrin IX monomethyl ester (oxidative) cyclase: acsF.
13(1)-Oxo-magnesium-protoporphyrin IX 13-monomethyl ester <=> Divinylprotochlorophyllide. 13(1)-Oxo-magnesium-protoporphyrin IX 13-monomethyl ester + NADPH + H+ + Oxygen <=> Divinylprotochlorophyllide + NADP+ + 2 H2O (R06267, EC 1.14.13.81). Catalysed by magnesium-protoporphyrin IX monomethyl ester (oxidative) cyclase: acsF.
Biliverdin <=> (3Z)-Phycocyanobilin. Biliverdin + 4 Reduced ferredoxin <=> (3Z)-Phycocyanobilin + 4 Oxidized ferredoxin (R05817, EC 1.3.7.5). Catalysed by phycocyanobilin:ferredoxin oxidoreductase: OXH18_18140.
Heme <=> Heme O. Heme + H2O + trans,trans-Farnesyl diphosphate <=> Heme O + Diphosphate (R07411, EC 2.5.1.141). Catalysed by heme o synthase: OXH18_09370.
Heme O <=> Heme A. Heme O + H2O + 2 Acceptor <=> Heme A + 2 Reduced acceptor (R07412, EC 1.17.99.9). Catalysed by heme a synthase: OXH18_09375.
Heme <=> Biliverdin. Heme + 6 Reduced ferredoxin + 3 Oxygen + 6 H+ <=> Biliverdin + Fe2+ + CO + 6 Oxidized ferredoxin + 3 H2O (R11579, EC 1.14.15.20). Catalysed by heme oxygenase (biliverdin-producing, ferredoxin): OXH18_21450.
3-Phospho-D-glycerate <=> 3-Phospho-D-glyceroyl phosphate. ATP + 3-Phospho-D-glycerate <=> ADP + 3-Phospho-D-glyceroyl phosphate (R01512, EC 2.7.2.3). Catalysed by phosphoglycerate kinase: OXH18_18510.
3-Phospho-D-glycerate <=> 3-Phosphonooxypyruvate. 3-Phospho-D-glycerate + NAD+ <=> 3-Phosphonooxypyruvate + NADH + H+ (R01513, EC 1.1.1.95). Catalysed by D-3-phosphoglycerate dehydrogenase / 2-oxoglutarate reductase: serA (OXH18_01415).
L-Serine <=> Pyruvate. L-Serine <=> Pyruvate + Ammonia (R00220, EC 4.3.1.19). Catalysed by threonine dehydratase: ilvA (OXH18_09310).
O-Phospho-L-serine <=> 3-Phosphonooxypyruvate. O-Phospho-L-serine + 2-Oxoglutarate <=> 3-Phosphonooxypyruvate + L-Glutamate (R04173, EC 2.6.1.52). Catalysed by phosphoserine aminotransferase: OXH18_06910.
L-Homocysteine <=> L-Methionine. 5-Methyltetrahydrofolate + L-Homocysteine <=> Tetrahydrofolate + L-Methionine (R00946, EC 2.1.1.13). Catalysed by 5-methyltetrahydrofolate--homocysteine methyltransferase: metH (OXH18_00585).
2-(2'-Methylthio)ethylmalic acid <=> 3-(2'-Methylthio)ethylmalic acid (R08620, EC 4.2.1.170). Catalysed by 3-isopropylmalate/(R)-2-methylmalate dehydratase large subunit: leuC.
2-Oxo-5-methylthiopentanoic acid <=> Homomethionine. 2-Oxo-5-methylthiopentanoic acid + L-Amino acid <=> Homomethionine + 2-Oxo acid (R08622, EC 2.6.1.-). Catalysed by branched-chain amino acid aminotransferase: OXH18_19500.
2-Phospho-D-glycerate <=> Phosphoenolpyruvate. 2-Phospho-D-glycerate <=> Phosphoenolpyruvate + H2O (R00658, EC 4.2.1.11). Catalysed by enolase 1/2/3: eno (OXH18_04665), eno (OXH18_18005).
2-Phospho-D-glycerate <=> 3-Phospho-D-glycerate (R01518, EC 5.4.2.11, 5.4.2.12). Catalysed by 2,3-bisphosphoglycerate-dependent phosphoglycerate mutase: OXH18_04660; 2,3-bisphosphoglycerate-independent phosphoglycerate mutase: gpmI (OXH18_17090).
Ammonia <=> L-Glutamine. L-Glutamine + H2O <=> L-Glutamate + Ammonia (R00256, EC 3.5.1.2, 6.3.5.5). Catalysed by glutaminase: OXH18_00310, glsA (OXH18_17105); carbamoyl-phosphate synthase large subunit: carB; carbamoyl-phosphate synthase small subunit: carA; phosphoribosylformylglycinamidine synthase subunit PurQ / glutaminase: purQ (OXH18_21255).
L-Proline <=> (S)-1-Pyrroline-5-carboxylate. L-Proline + NAD+ <=> (S)-1-Pyrroline-5-carboxylate + NADH + H+ (R01248, EC 1.5.1.2). Catalysed by pyrroline-5-carboxylate reductase: proC (OXH18_13150).
L-Proline <=> (S)-1-Pyrroline-5-carboxylate. L-Proline + NADP+ <=> (S)-1-Pyrroline-5-carboxylate + NADPH + H+ (R01251, EC 1.5.1.2). Catalysed by pyrroline-5-carboxylate reductase: proC.
L-Proline <=> (S)-1-Pyrroline-5-carboxylate. L-Proline + Quinone <=> (S)-1-Pyrroline-5-carboxylate + Hydroquinone (R01253, EC 1.5.5.2). Catalysed by RHH-type transcriptional regulator, proline utilization regulon repressor / proline dehydrogenase / delta 1-pyrroline-5-carboxylate dehydrogenase: pruA (OXH18_16690).
ATP + Glycerol <=> ADP + sn-Glycerol 3-phosphate (R00847, EC 2.7.1.30). Catalysed by glycerol kinase: glpK (OXH18_23980).
Links D-Glyceraldehyde and D-Glycerate. D-Glyceraldehyde + NAD+ + H2O <=> D-Glycerate + NADH + H+ (R01752, EC 1.2.1.3). Catalysed by aldehyde dehydrogenase (NAD+): OXH18_20585.

The pathway described above: Biosynthesis of secondary metabolites - Thermocoleostomius sinensis
KEGG pathway tsin01110
